Cardiolipin Biosynthesis CL(i-13:0/a-17:0/i-12:0/a-21:0) (SMP0056022, PW056940)

Organism: Homo sapiens
Category: Disease

Summary:
Cardiolipin (CL) is an important component of the inner mitochondrial membrane where it constitutes about 20% of the total lipid composition. It is essential for the optimal function of numerous enzymes that are involved in mitochondrial energy metabolism. (Wikipedia) Cardiolipin biosynthesis occurs mainly in the mitochondria, but there also exists an alternative synthesis route for CDP-diacylglycerol that takes place in the endoplasmic reticulum. This second route may supplement this pathway. All membrane-localized enzymes are coloured dark green in the image. First, dihydroxyacetone phosphate (or glycerone phosphate) from glycolysis is used by the cytosolic enzyme glycerol-3-phosphate dehydrogenase [NAD(+)] to synthesize sn-glycerol 3-phosphate. Second, the mitochondrial outer membrane enzyme glycerol-3-phosphate acyltransferase esterifies an acyl-group to the sn-1 position of sn-glycerol 3-phosphate to form 1-acyl-sn-glycerol 3-phosphate (lysophosphatidic acid or LPA). Third, the enzyme 1-acyl-sn-glycerol-3-phosphate acyltransferase converts LPA into phosphatidic acid (PA or 1,2-diacyl-sn-glycerol 3-phosphate) by esterifying an acyl-group to the sn-2 position of the glycerol backbone. PA is then transferred to the inner mitochondrial membrane to continue cardiolipin synthesis. Fourth, magnesium-dependent phosphatidate cytidylyltransferase catalyzes the conversion of PA into CDP-diacylglycerol. Fifth, CDP-diacylglycerol--glycerol-3-phosphate 3-phosphatidyltransferase synthesizes phosphatidylglycerophosphate (PGP). Sixth, phosphatidylglycerophosphatase and protein-tyrosine phosphatase dephosphorylates PGP to form phosphatidylglycerol (PG). Last, cardiolipin synthase catalyzes the synthesis of cardiolipin by transferring a phosphatidyl group from a second CDP-diacylglycerol to PG. It requires a divalent metal cation cofactor. Newly synthesized cardiolipins undergo remodeling, a process carried out by the enzyme tafazzin. A mutated tafazzin gene disrupts this post-synthetic remodeling and causes Barth syndrome (BTHS), an X-linked human disease (PMID: 16973164). BTHS patients seem to lack acyl specificity and consequently, many potential cardiolipin species can exist (PMID: 16226238).

Proteins:
Phosphatidate cytidylyltransferase 2 (CDS2, O95674); Cardiolipin synthase (CRLS1, Q9UJA2); CDP-diacylglycerol--glycerol-3-phosphate 3-phosphatidyltransferase, mitochondrial (PGS1, Q32NB8); Glycerol-3-phosphate acyltransferase 1, mitochondrial (GPAM, Q9HCL2); Glycerol-3-phosphate dehydrogenase [NAD(+)], cytoplasmic (GPD1, P21695); Phosphatidylglycerophosphatase and protein-tyrosine phosphatase 1 (PTPMT1, Q8WUK0); 1-acyl-sn-glycerol-3-phosphate acyltransferase epsilon (AGPAT5, Q9NUQ2)

Metabolites:
Anteisoheptadecanoyl-CoA; CDP-DG(i-12:0/a-21:0); CDP-DG(i-13:0/a-17:0); CL(i-13:0/a-17:0/i-12:0/a-21:0); Coenzyme A; Cytidine monophosphate; Cytidine triphosphate; Dihydroxyacetone phosphate; Glycerol 3-phosphate; Hydrogen Ion; Isotridecanoyl-CoA; LPA(i-13:0/0:0); NAD; NADH; PA(i-13:0/a-17:0); PG(i-13:0/a-17:0); PGP(i-13:0/a-17:0); Phosphate; Pyrophosphate; Water

Reactions:
1. NADH + Dihydroxyacetone phosphate + Hydrogen Ion => NAD + Glycerol 3-phosphate; catalyst: Glycerol-3-phosphate dehydrogenase [NAD(+)], cytoplasmic (GPD1)
2. Isotridecanoyl-CoA + Glycerol 3-phosphate => Coenzyme A + LPA(i-13:0/0:0); catalyst: Glycerol-3-phosphate acyltransferase 1, mitochondrial (GPAM)
3. Anteisoheptadecanoyl-CoA + LPA(i-13:0/0:0) => Coenzyme A + PA(i-13:0/a-17:0); catalyst: 1-acyl-sn-glycerol-3-phosphate acyltransferase epsilon (AGPAT5)
4. Cytidine triphosphate + PA(i-13:0/a-17:0) => CDP-DG(i-13:0/a-17:0) + Pyrophosphate; catalyst: Phosphatidate cytidylyltransferase 2 (CDS2); EC 2.7.7.41
5. CDP-DG(i-13:0/a-17:0) + Glycerol 3-phosphate => Cytidine monophosphate + PGP(i-13:0/a-17:0); catalyst: CDP-diacylglycerol--glycerol-3-phosphate 3-phosphatidyltransferase, mitochondrial (PGS1); EC 2.7.8.5
6. Water + PGP(i-13:0/a-17:0) => PG(i-13:0/a-17:0) + Phosphate; catalyst: Phosphatidylglycerophosphatase and protein-tyrosine phosphatase 1 (PTPMT1)
7. PG(i-13:0/a-17:0) + CDP-DG(i-12:0/a-21:0) => Cytidine monophosphate + CL(i-13:0/a-17:0/i-12:0/a-21:0); catalyst: Cardiolipin synthase (CRLS1)

Linked pathways:
Glycolysis via Dihydroxyacetone phosphate

References:
PMID 16678169, PMID 21173190, PMID 22409430, PMID 18238778, PMID 16460752, PMID 24549054, PMID 7772607, PMID 14702039, PMID 17974005